One subsystem of gapfilled_cpd10515_c0 (C-CoMP-STC/GEM-mit1002), a genome-scale metabolic model of an organism or community that the file does not name: 13 reactions and 16 genes.
The model file names no subsystems; reactions are grouped by the subsystem or pathway that their identifiers have in BiGG, VMH, KEGG or MetaCyc, so a group may be only a fragment of its pathway.

- Phosphate + Oxaloacetate + H+ <=> H2O + CO2 + Phosphoenolpyruvate in the cytosol. phosphate:oxaloacetate carboxy-lyase (adding phosphate;phosphoenolpyruvate-forming) (EC 4.1.1.31), encoded by 3379.
- H2O + NAD + L-Lactaldehyde <=> NADH + 2 H+ + L-Lactate in the cytosol. (S)-lactaldehyde:NAD+ oxidoreductase (EC 1.2.1.-, 1.2.1.21, 1.2.1.22), encoded by 3191.
- 2 Cytochrome c3+ + L-Lactate <=> Pyruvate + 2 H+ + 2 Cytochrome c2+ in the cytosol. (S)-Lactate:ferricytochrome-c 2-oxidoreductase (EC 1.1.2.3), encoded by 3189 or 3602 or 3221.
- H2O + ATP + Pyruvate => Phosphate + AMP + Phosphoenolpyruvate + 3 H+ in the cytosol. ATP:pyruvate,water phosphotransferase (EC 2.7.9.2), encoded by 1741.
- NAD + D-Lactate <=> NADH + Pyruvate + H+ in the cytosol. (R)-Lactate:NAD+ oxidoreductase (EC 1.1.1.28), encoded by 3222 or 1895 or 2582.
- Acetyl-CoA + Formate <=> CoA + Pyruvate in the cytosol. Acetyl-CoA:formate C-acetyltransferase (EC 2.3.1.54), no gene assigned.
- L-Lactate <=> D-Lactate in the cytosol. lactate racemase (EC 5.1.2.1), no gene assigned.
- H2O + Acetylphosphate => Phosphate + Acetate + H+ in the cytosol. Acetyl phosphate phosphohydrolase (EC 3.6.1.7), encoded by 272.
- H2O + (R)-S-Lactoylglutathione => GSH + H+ + D-Lactate in the cytosol. (R)-S-Lactoylglutathione hydrolase (EC 3.1.2.6), encoded by 2409.
- (R)-S-Lactoylglutathione <=> GSH + 2-Oxopropanal in the cytosol. (R)-S-Lactoylglutathione methylglyoxal-lyase (isomerizing) (EC 4.4.1.5), encoded by 1210 or 2828.
- H2O + Acetyl-CoA + Glyoxalate => CoA + H+ + L-Malate in the cytosol. acetyl-CoA:glyoxylate C-acetyltransferase (thioester-hydrolysing, carboxymethyl-forming) (EC 2.3.3.9, 4.1.3.2), encoded by 2735.
- NAD + L-Malate => NADH + CO2 + Pyruvate in the cytosol. (S)-malate:NAD+ oxidoreductase (decarboxylating) (EC 1.1.1.38, 1.1.1.39), encoded by 439.
- NADP + L-Malate => NADPH + CO2 + Pyruvate in the cytosol. (S)-Malate:NADP+ oxidoreductase(oxaloacetate-decarboxylating) (EC 1.1.1.40), encoded by 3548.

Genes: 1741, 3379, 3222, 1895, 2582, 3189, 3602, 3221, 3191, 439, 272, 3548, 2409, 2735, 1210, 2828

Subsystem: Pyruvate metabolism